One subsystem of Streptococcus_vestibularis (ChildrenGutMicrobialGEMs), a genome-scale metabolic model of Streptococcus vestibularis: 9 reactions.

- D-Glucosamine1-phosphate + Acetyl-CoA → H+ + CoA + N-Acetyl-D-glucosamine1-phosphate in the cytosol. Acetyl-CoA:D-glucosamine-1-phosphate N-acetyltransferase (EC 2.3.1.157), no gene assigned.
- N-Acetyl-D-glucosamine1-phosphate + UTP ⇌ PPi + UDP-N-acetylglucosamine in the cytosol. UTP:N-acetyl-alpha-D-glucosamine-1-phosphate uridylyltransferase (EC 2.7.7.23), no gene assigned.
- Phosphoenolpyruvate + UDP-N-acetylglucosamine ⇌ H+ + Phosphate + UDP-N-acetylglucosamine enolpyruvate in the cytosol. Phosphoenolpyruvate:UDP-N-acetyl-D-glucosamine (EC 2.5.1.7), no gene assigned.
- NADP + UDP-MurNAc ⇌ H+ + NADPH + UDP-N-acetylglucosamine enolpyruvate in the cytosol. UDP-N-acetylmuramate:NADP+ oxidoreductase (EC 1.1.1.158), no gene assigned.
- UDP-N-acetylglucosamine ⇌ UDP-N-acetyl-D-galactosamine in the cytosol. UDP-N-acetyl-D-glucosamine 4-epimerase (EC 5.1.3.2), no gene assigned.
- UDP-N-acetylglucosamine → UDP-N-acetyl-D-mannosamine in the cytosol. UDP-N-acetyl-D-glucosamine 2-epimerase (EC 5.1.3.14), encoded by unknown gene.
- D-Glucosamine1-phosphate ⇌ D-Glucosamine phosphate in the cytosol. D-Glucosamine 1-phosphate 1,6-phosphomutase (EC 5.4.2.10), no gene assigned.
- H2O + D-Glucosamine phosphate → D-fructose-6-phosphate + NH3 in the cytosol. D-Glucosamine-6-phosphate ketol-isomerase(deaminating) (EC 3.5.99.6), no gene assigned.
- H2O + N-Acetyl-D-glucosamine 6-phosphate ⇌ Acetate + D-Glucosamine phosphate in the cytosol. N-Acetyl-D-glucosamine-6-phosphate amidohydrolase (EC 3.5.1.25), no gene assigned.

Subsystem: Amino sugar and nucleotide sugar metabolism